One subsystem of KBase model GCF_000186265.1, a genome-scale metabolic model of Cellulophaga algicola DSM 14237: 18 reactions and 13 genes.
The model file names no subsystems; reactions are grouped by the subsystem or pathway that their identifiers have in BiGG, VMH, KEGG or MetaCyc, so a group may be only a fragment of its pathway.

reaction | equation | compartment | EC | gene rule | PMID
phosphoenolpyruvate:D-arabinose-5-phosphate C-(1-carboxyvinyl)transferase (phosphate-hydrolysing, 2-carboxy-2-oxoethyl-forming) | H2O + Phosphoenolpyruvate + D-Arabinose5-phosphate => Phosphate + 3-Deoxy-D-manno-octulosonate8-phosphate | cytosol | 2.5.1.55, 4.1.2.16 | CELAL_RS02640 | -
3-Deoxy-D-manno-octulosonate-8-phosphate 8-phosphohydrolase | H2O + 3-Deoxy-D-manno-octulosonate8-phosphate => Phosphate + KDO | cytosol | 3.1.3.45 | CELAL_RS16835 | -
CTP:3-deoxy-D-manno-octulosonate cytidylyltransferase | CTP + KDO => PPi + H+ + CMP-KDO | cytosol | 2.7.7.38 | CELAL_RS14515 and CELAL_RS14530 | -
CMP-3-deoxy-D-manno-oct-2-ulosonate:(KDO)-lipid IVA 3-deoxy-D-manno-oct-2-ulosonate transferase | CMP-KDO + KDO-lipid IV(A) <=> CMP + H+ + kdo2-lipid iva | cytosol | 2.4.99.13 | CELAL_RS10005 | -
Endotoxin Synthesis (lauroyl transferase) | kdo2-lipid iva + Dodecanoyl-ACP => Lauroyl-KDO2-lipid IV(A) + ACP | cytosol | 2.3.1.-, 2.3.1.241 | CELAL_RS18925 | -
Endotoxin Synthesis (myristoyl transferase) | Lauroyl-KDO2-lipid IV(A) + Myristoyl-ACP => kdo2-lipid a + ACP | cytosol | 2.3.1.- | - | -
CMP-3-deoxy-D-manno-oct-2-ulosonate:lipid IVA 3-deoxy-D-manno-oct-2-ulosonate transferase | CMP-KDO + Lipid IV(A) <=> CMP + H+ + KDO-lipid IV(A) | cytosol | 2.4.99.12 | CELAL_RS10005 | -
(R)-3-Hydroxytetradecanoly-[acyl-carrier-protein]:UDP-N-acetyl-glucosamine 3-O-(3-hydroxytetradecanoyl)transferase | UDP-N-acetylglucosamine + H+ + HMA => UDP-3-O-(beta-hydroxymyristoyl)-N-acetylglucosamine + ACP | cytosol | 2.3.1.129 | CELAL_RS20660 | -
UDP-3-O-[(3R)-3-hydroxymyristoyl]-N-acetylglucosamine amidohydrolase | H2O + UDP-3-O-(beta-hydroxymyristoyl)-N-acetylglucosamine => Acetate + UDP-3-O-(beta-hydroxymyristoyl)-D-glucosamine | cytosol | 3.5.1.108 | - | -
(3R)-3-hydroxymyristoyl-[acyl-carrier protein]:UDP-3-O-[(3R)-3-hydroxymyristoyl]-alpha-D-glucosamine N-acetyltransferase | UDP-3-O-(beta-hydroxymyristoyl)-D-glucosamine + HMA => UDP-2,3-bis(3-hydroxytetradecanoyl)glucosamine + ACP | cytosol | 2.3.1.191 | CELAL_RS20360 and CELAL_RS20670 and CELAL_RS20650 | -
UDP-2,3-bis(3-hydroxytetradecanoyl)glucosamine:2,3-bis-(3-hydroxytetradecanoyl)-alpha-D-glucosaminyl-1-phosphate 2,3-bis(3-hydroxytetradecanoyl)-glucosaminyltransferase | UDP-2,3-bis(3-hydroxytetradecanoyl)glucosamine + Lipid X <=> UDP + Lipid A disaccharide | cytosol | 2.4.1.182 | CELAL_RS04520 | -
ATP:2,3,2',3'-tetrakis(3-hydroxytetradecanoyl)-D-glucosaminyl-beta-D-1,6-glucosaminyl-alpha-phosphate 4-O'-phosphotransferase | ATP + Lipid A disaccharide <=> ADP + H+ + Lipid IV(A) | cytosol | 2.7.1.130 | CELAL_RS11430 | -
UDP-2,3-bis[(3R)-3-hydroxymyristoyl]-alpha-D-glucosamine 2,3-bis[(3R)-3-hydroxymyristoyl]-beta-D-glucosaminyl 1-phosphate phosphohydrolase | H2O + UDP-2,3-bis(3-hydroxytetradecanoyl)glucosamine => 2 H+ + UMP + Lipid X | cytosol | 3.6.1.54 | CELAL_RS06495 | -
D-glycero-beta-D-manno-heptose-7-phosphate aldose-ketose-isomerase | Sedoheptulose7-phosphate => D-Glycero-D-manno-heptose7-phosphate | cytosol | 5.3.1.28 | - | -
ATP:D-glycero-beta-D-manno-heptose 7-phosphate 1-phosphotransferase | ATP + D-Glycero-D-manno-heptose7-phosphate => ADP + H+ + D-Glycero-D-manno-heptose1-7-bisphosphate | cytosol | 2.7.1.167 | - | -
D-glycero-beta-D-manno-heptose 1,7-bisphosphate 7-phosphohydrolase | H2O + D-Glycero-D-manno-heptose1-7-bisphosphate => Phosphate + D-Glycero-D-manno-heptose1-phosphate | cytosol | 3.1.3.82 | - | -
ATP:D-glycero-beta-D-manno-heptose 1-phosphate adenylyltransferase | ATP + D-Glycero-D-manno-heptose1-phosphate => PPi + ADP-D-glycero-D-manno-heptose | cytosol | 2.7.7.70 | - | -
ADP-D-glycero-D-manno-heptose 6-epimerase | ADP-D-glycero-D-manno-heptose => ADP-L-glycero-D-manno-heptose | cytosol | 5.1.3.20 | - | -

Genes: CELAL_RS11430, CELAL_RS02640, CELAL_RS16835, CELAL_RS04520, CELAL_RS20360, CELAL_RS20670, CELAL_RS20650, CELAL_RS14515, CELAL_RS14530, CELAL_RS18925, CELAL_RS10005, CELAL_RS20660, CELAL_RS06495

Subsystem: Lipopolysaccharide biosynthesis